Valine, leucine and isoleucine biosynthesis in an organism or community that the file does not name
Subsystem of bin20.fa_assembly.RAST.mdl (vicru93/Community-scale-metabolic-modelling-in-AD), a genome-scale metabolic model of an organism or community that the file does not name. It holds 10 reactions and 4 genes.
The model file names no subsystems; reactions are grouped by the subsystem or pathway that their identifiers have in BiGG, VMH, KEGG or MetaCyc, so a group may be only a fragment of its pathway.

1. (2R,3S)-3-methylmalate:NAD+ oxidoreductase, EC 1.1.1.85
   NADH + CO2 + 2-Oxobutyrate <-> NAD + D-erythro-3-Methylmalate  (cytosol)
   Genes: bin20.fa_assembly.RAST.CDS.2180 and bin20.fa_assembly.RAST.CDS.2180_mRNA
   Rhea 32718; KEGG R00994; MetaNetX MNXR106779

2. (R)-2,3-Dihydroxy-3-methylbutanoate hydro-lyase, EC 4.2.1.9
   (2R)-2,3-dihydroxy-3-methylbutanoate -> H2O + 3-Methyl-2-oxobutanoate  (cytosol)
   Genes: bin20.fa_assembly.RAST.CDS.1978_mRNA and bin20.fa_assembly.RAST.CDS.1978
   Rhea 24812; KEGG R04441; MetaNetX MNXR97358

3. acetyl-CoA:3-methyl-2-oxobutanoate C-acetyltransferase (thioester-hydrolysing, carboxymethyl-forming), EC 2.3.3.13, 4.1.3.12
   H2O + Acetyl-CoA + 3-Methyl-2-oxobutanoate -> 2-Isopropylmalate + CoA + H+  (cytosol)
   Rhea 21525, 21527; KEGG R01213; MetaNetX MNXR132738, MNXR100879

4. 2-Isopropylmalate hydro-lyase, EC 4.2.1.33
   2-Isopropylmalate -> H2O + 2-Isopropylmaleate  (cytosol)
   Rhea 16296; KEGG R03968; MetaNetX MNXR132709, MNXR100826

5. 3-Isopropylmalate hydro-lyase, EC 4.2.1.33
   2-Isopropylmaleate + H2O -> 3-Isopropylmalate  (cytosol)
   Rhea 10678; KEGG R04001; MetaNetX MNXR141683, MNXR100827

6. 3-Isopropylmalate:NAD+ oxidoreductase, EC 1.1.1.85
   NAD + 3-Isopropylmalate <-> NADH + H+ + 2-isopropyl-3-oxosuccinate  (cytosol)
   Genes: bin20.fa_assembly.RAST.CDS.2180 and bin20.fa_assembly.RAST.CDS.2180_mRNA
   Rhea 10895; KEGG R04426; MetaNetX MNXR142034, MNXR100878

7. 2-Oxo-4-methyl-3-carboxypentanoate decarboxylation
   H+ + 2-isopropyl-3-oxosuccinate -> CO2 + 4MOP  (cytosol)
   Rhea 25079, 25081; KEGG R01652; MetaNetX MNXR102180

8. (S)-2-Aceto-2-hydroxybutanoate:NADP+ oxidoreductase (isomerizing), EC 1.1.1.86, 5.4.99.3
   2-Aceto-2-hydroxybutanoate -> (R)-3-Hydroxy-3-methyl-2-oxopentanoate  (cytosol)
   Rhea 25407; KEGG R05069; MetaNetX MNXR100903, MNXR134507

9. (R)-2,3-Dihydroxy-3-methylpentanoate:NADP+ oxidoreductase (isomerizing), EC 1.1.1.86
   NADPH + H+ + (R)-3-Hydroxy-3-methyl-2-oxopentanoate -> NADP + 2,3-Dihydroxy-3-methylvalerate  (cytosol)
   KEGG R05068; MetaNetX MNXR134506, MNXR100905

10. (R)-2,3-Dihydroxy-3-methylpentanoate hydro-lyase, EC 4.2.1.9
   2,3-Dihydroxy-3-methylvalerate -> H2O + 3MOP  (cytosol)
   Genes: bin20.fa_assembly.RAST.CDS.1978_mRNA and bin20.fa_assembly.RAST.CDS.1978
   Rhea 27695, 27697; KEGG R05070; MetaNetX MNXR134508, MNXR97359

Genes: bin20.fa_assembly.RAST.CDS.2180, bin20.fa_assembly.RAST.CDS.2180_mRNA, bin20.fa_assembly.RAST.CDS.1978_mRNA, bin20.fa_assembly.RAST.CDS.1978